iRC1080-Chapman3 (JamesOrr270/computational_approaches_to_biology): Vitamin B6 metabolism
Organism: an organism or community that the file does not name
13 reactions and 11 genes.

1. Pyridoxal 5-phosphate synthase (PYDXS), EC 4.3.3.6
   D-glyceraldehyde 3-phosphate + L-Glutamine + D-Ribulose 5-phosphate → L-Glutamate + H+ + 3 H2O + Phosphate + Pyridoxal phosphate  (cytosol)
   Genes: CRv4_Au5.s15.g5929.t1 and CRv4_Au5.s3.g10491.t1

2. Pyridoxal-5'-phosphate phosphohydrolase (PYDXPP), EC 3.1.3.74
   H2O + Pyridoxal phosphate → Phosphate + Pyridoxal  (cytosol)
   Genes: CRv4_Au5.s3.g10524.t1 or CRv4_Au5.s10.g407.t1 or CRv4_Au5.s6.g12827.t1 or CRv4_Au5.s6.g12827.t2

3. Pyridoxal:oxygen 4-oxidoreductase (PYDXDH), EC 1.2.3.8
   H2O + O2 + Pyridoxal → 4-Pyridoxate + H+ + Hydrogen peroxide  (cytosol)
   Genes: CRv4_Au5.s18.g7940.t1

4. ATP:pyridoxal 5'-phosphotransferase (PYDXK), EC 2.7.1.35
   ATP + Pyridoxal → ADP + H+ + Pyridoxal phosphate  (cytosol)
   Genes: CRv4_Au5.s3.g10627.t1

5. Pyridoxine:NADP+ 4-oxidoreductase (PYDXOR), EC 1.1.1.65
   H+ + NADPH + Pyridoxal ⇌ NADP+ + Pyridoxine  (cytosol)
   Genes: CRv4_Au5.s18.g8000.t1

6. ATP:pyridoxine 5'-phosphotransferase (PYDXNK), EC 2.7.1.35
   ATP + Pyridoxine → ADP + H+ + Pyridoxine phosphate  (cytosol)
   Genes: CRv4_Au5.s3.g10627.t1

7. Pyridoxine 5-phosphate:oxygen oxidoreductase (PDX5POi), EC 1.4.3.5
   O2 + Pyridoxine phosphate → Hydrogen peroxide + Pyridoxal phosphate  (cytosol)
   Genes: CRv4_Au5.s2.g8702.t1 or CRv4_Au5.s8.g15027.t1

8. Pyridoxine-5'-phosphate phosphohydrolase (PDXPP), EC 3.1.3.74
   H2O + Pyridoxine phosphate → Phosphate + Pyridoxine  (cytosol)
   Genes: CRv4_Au5.s3.g10524.t1 or CRv4_Au5.s10.g407.t1 or CRv4_Au5.s6.g12827.t1 or CRv4_Au5.s6.g12827.t2

9. Pyridoxine:oxygen oxidoreductase (deaminating) (PYDXNO), EC 1.1.3.12, 1.4.3.5
   O2 + Pyridoxine → Hydrogen peroxide + Pyridoxal  (cytosol)
   Genes: CRv4_Au5.s2.g8702.t1 or CRv4_Au5.s8.g15027.t1

10. Pyridoxamine-5'-phosphate:oxygen oxidoreductase (deaminating) (PYAM5PO), EC 1.4.3.5
   H2O + O2 + Pyridoxamine phosphate → Hydrogen peroxide + Ammonium + Pyridoxal phosphate  (cytosol)
   Genes: CRv4_Au5.s2.g8702.t1 or CRv4_Au5.s8.g15027.t1

11. Pyridoxamine-5'-phosphate phosphohydrolase (PYAMPP)
   H2O + Pyridoxamine phosphate → Phosphate + Pyridoxamine  (cytosol)
   Genes: CRv4_Au5.s3.g10524.t1 or CRv4_Au5.s10.g407.t1 or CRv4_Au5.s6.g12827.t1 or CRv4_Au5.s6.g12827.t2

12. ATP:pyridoxal 5'-phosphotransferase (PYDAMK), EC 2.7.1.35
   ATP + Pyridoxamine → ADP + H+ + Pyridoxamine phosphate  (cytosol)
   Genes: CRv4_Au5.s3.g10627.t1

13. Pyridoxamine:oxygen oxidoreductase (deaminating) (PYDXO), EC 1.4.3.5
   H2O + O2 + Pyridoxamine → Hydrogen peroxide + Ammonium + Pyridoxal  (cytosol)
   Genes: CRv4_Au5.s2.g8702.t1 or CRv4_Au5.s8.g15027.t1

Genes: CRv4_Au5.s2.g8702.t1, CRv4_Au5.s8.g15027.t1, CRv4_Au5.s3.g10524.t1, CRv4_Au5.s10.g407.t1, CRv4_Au5.s6.g12827.t1, CRv4_Au5.s6.g12827.t2, CRv4_Au5.s3.g10627.t1, CRv4_Au5.s18.g7940.t1, CRv4_Au5.s18.g8000.t1, CRv4_Au5.s15.g5929.t1, CRv4_Au5.s3.g10491.t1